A KEGG organism pathway
Organism: Candidatus Arthromitus sp. SFB-mouse-Yit (Prokaryotes > Bacteria > Clostridia > Neoarthromitus) (part 1 of 3)
Derived from the reference map by orthology, which does not show that the pathway is active here.

Reaction sequence 1
Step 1: Acetyl-[acyl-carrier protein] + Malonyl-[acyl-carrier protein] <=> Acetoacetyl-[acp]. Acetyl-[acyl-carrier protein] + Malonyl-[acyl-carrier protein] <=> Acetoacetyl-[acp] + CO2 + Acyl-carrier protein (R04355, EC 2.3.1.179). Catalysed by 3-oxoacyl-[acyl-carrier-protein] synthase II: fabF (MOUSESFB_0792).
Step 2: Acetoacetyl-[acp] <=> (3R)-3-Hydroxybutanoyl-[acyl-carrier protein]. (3R)-3-Hydroxybutanoyl-[acyl-carrier protein] + NADP+ <=> Acetoacetyl-[acp] + NADPH + H+ (R04533, EC 1.1.1.100). Catalysed by 3-oxoacyl-[acyl-carrier protein] reductase: fabG (MOUSESFB_0202), fabG (MOUSESFB_0793).
Step 3: (3R)-3-Hydroxybutanoyl-[acyl-carrier protein] <=> But-2-enoyl-[acyl-carrier protein]. (3R)-3-Hydroxybutanoyl-[acyl-carrier protein] <=> But-2-enoyl-[acyl-carrier protein] + H2O (R04428, EC 4.2.1.59). Catalysed by 3-hydroxyacyl-[acyl-carrier-protein] dehydratase: fabZ (MOUSESFB_0790).
Step 4: But-2-enoyl-[acyl-carrier protein] <=> Butyryl-[acp]. Butyryl-[acp] + NAD+ <=> But-2-enoyl-[acyl-carrier protein] + NADH + H+ (R04429, EC 1.3.1.9). Catalysed by enoyl-[acyl-carrier protein] reductase I: fabI (MOUSESFB_1208). Alternatively: Butyryl-[acp] + NADP+ <=> But-2-enoyl-[acyl-carrier protein] + NADPH + H+ (R04430, EC 1.3.1.10). Catalysed by enoyl-[acyl-carrier protein] reductase I: fabI.
Step 5: Butyryl-[acp] + Malonyl-[acyl-carrier protein] <=> 3-Oxohexanoyl-[acp]. Butyryl-[acp] + Malonyl-[acyl-carrier protein] <=> 3-Oxohexanoyl-[acp] + CO2 + Acyl-carrier protein (R04952, EC 2.3.1.179). Catalysed by 3-oxoacyl-[acyl-carrier-protein] synthase II: fabF.
Step 6: 3-Oxohexanoyl-[acp] <=> (3R)-3-Hydroxyhexanoyl-[acyl-carrier protein]. (3R)-3-Hydroxyhexanoyl-[acyl-carrier protein] + NADP+ <=> 3-Oxohexanoyl-[acp] + NADPH + H+ (R04953, EC 1.1.1.100). Catalysed by 3-oxoacyl-[acyl-carrier protein] reductase: fabG.
Step 7: (3R)-3-Hydroxyhexanoyl-[acyl-carrier protein] <=> trans-Hex-2-enoyl-[acp]. (3R)-3-Hydroxyhexanoyl-[acyl-carrier protein] <=> trans-Hex-2-enoyl-[acp] + H2O (R04954, EC 4.2.1.59). Catalysed by 3-hydroxyacyl-[acyl-carrier-protein] dehydratase: fabZ.
Step 8: trans-Hex-2-enoyl-[acp] <=> Hexanoyl-[acp]. Hexanoyl-[acp] + NAD+ <=> trans-Hex-2-enoyl-[acp] + NADH + H+ (R04955, EC 1.3.1.9). Catalysed by enoyl-[acyl-carrier protein] reductase I: fabI. Alternatively: Hexanoyl-[acp] + NADP+ <=> trans-Hex-2-enoyl-[acp] + NADPH + H+ (R04956, EC 1.3.1.10). Catalysed by enoyl-[acyl-carrier protein] reductase I: fabI.
Step 9: Hexanoyl-[acp] + Malonyl-[acyl-carrier protein] <=> 3-Oxooctanoyl-[acp]. Hexanoyl-[acp] + Malonyl-[acyl-carrier protein] <=> 3-Oxooctanoyl-[acp] + CO2 + Acyl-carrier protein (R04957, EC 2.3.1.179). Catalysed by 3-oxoacyl-[acyl-carrier-protein] synthase II: fabF.
Step 10: 3-Oxooctanoyl-[acp] <=> (3R)-3-Hydroxyoctanoyl-[acyl-carrier protein]. (3R)-3-Hydroxyoctanoyl-[acyl-carrier protein] + NADP+ <=> 3-Oxooctanoyl-[acp] + NADPH + H+ (R04536, EC 1.1.1.100). Catalysed by 3-oxoacyl-[acyl-carrier protein] reductase: fabG.
Step 11: (3R)-3-Hydroxyoctanoyl-[acyl-carrier protein] <=> trans-Oct-2-enoyl-[acp]. (3R)-3-Hydroxyoctanoyl-[acyl-carrier protein] <=> trans-Oct-2-enoyl-[acp] + H2O (R04537, EC 4.2.1.59). Catalysed by 3-hydroxyacyl-[acyl-carrier-protein] dehydratase: fabZ.
Step 12: trans-Oct-2-enoyl-[acp] <=> Octanoyl-[acp]. Octanoyl-[acp] + NAD+ <=> trans-Oct-2-enoyl-[acp] + NADH + H+ (R04958, EC 1.3.1.9). Catalysed by enoyl-[acyl-carrier protein] reductase I: fabI. Alternatively: Octanoyl-[acp] + NADP+ <=> trans-Oct-2-enoyl-[acp] + NADPH + H+ (R04959, EC 1.3.1.10). Catalysed by enoyl-[acyl-carrier protein] reductase I: fabI.
Step 13: Octanoyl-[acp] + Malonyl-[acyl-carrier protein] <=> 3-Oxodecanoyl-[acp]. Octanoyl-[acp] + Malonyl-[acyl-carrier protein] <=> 3-Oxodecanoyl-[acp] + CO2 + Acyl-carrier protein (R04960, EC 2.3.1.179). Catalysed by 3-oxoacyl-[acyl-carrier-protein] synthase II: fabF.
Step 14: 3-Oxodecanoyl-[acp] <=> (3R)-3-Hydroxydecanoyl-[acyl-carrier protein]. (3R)-3-Hydroxydecanoyl-[acyl-carrier protein] + NADP+ <=> 3-Oxodecanoyl-[acp] + NADPH (R04534, EC 1.1.1.100). Catalysed by 3-oxoacyl-[acyl-carrier protein] reductase: fabG.
Step 15: (3R)-3-Hydroxydecanoyl-[acyl-carrier protein] <=> trans-Dec-2-enoyl-[acp]. (3R)-3-Hydroxydecanoyl-[acyl-carrier protein] <=> trans-Dec-2-enoyl-[acp] + H2O (R04535, EC 4.2.1.59). Catalysed by 3-hydroxyacyl-[acyl-carrier-protein] dehydratase: fabZ.
Step 16: trans-Dec-2-enoyl-[acp] <=> Decanoyl-[acp]. Decanoyl-[acp] + NAD+ <=> trans-Dec-2-enoyl-[acp] + NADH + H+ (R04961, EC 1.3.1.9). Catalysed by enoyl-[acyl-carrier protein] reductase I: fabI. Alternatively: Decanoyl-[acp] + NADP+ <=> trans-Dec-2-enoyl-[acp] + NADPH + H+ (R04962, EC 1.3.1.10). Catalysed by enoyl-[acyl-carrier protein] reductase I: fabI.
Step 17: Decanoyl-[acp] + Malonyl-[acyl-carrier protein] <=> 3-Oxododecanoyl-[acp]. Decanoyl-[acp] + Malonyl-[acyl-carrier protein] <=> 3-Oxododecanoyl-[acp] + CO2 + Acyl-carrier protein (R04963, EC 2.3.1.179). Catalysed by 3-oxoacyl-[acyl-carrier-protein] synthase II: fabF.
Step 18: 3-Oxododecanoyl-[acp] <=> (3R)-3-Hydroxydodecanoyl-[acyl-carrier protein]. (3R)-3-Hydroxydodecanoyl-[acyl-carrier protein] + NADP+ <=> 3-Oxododecanoyl-[acp] + NADPH + H+ (R04964, EC 1.1.1.100). Catalysed by 3-oxoacyl-[acyl-carrier protein] reductase: fabG.
Step 19: (3R)-3-Hydroxydodecanoyl-[acyl-carrier protein] <=> trans-Dodec-2-enoyl-[acp]. (3R)-3-Hydroxydodecanoyl-[acyl-carrier protein] <=> trans-Dodec-2-enoyl-[acp] + H2O (R04965, EC 4.2.1.59). Catalysed by 3-hydroxyacyl-[acyl-carrier-protein] dehydratase: fabZ.
Step 20: trans-Dodec-2-enoyl-[acp] <=> Dodecanoyl-[acyl-carrier protein]. Dodecanoyl-[acyl-carrier protein] + NAD+ <=> trans-Dodec-2-enoyl-[acp] + NADH + H+ (R04724, EC 1.3.1.9). Catalysed by enoyl-[acyl-carrier protein] reductase I: fabI. Alternatively: Dodecanoyl-[acyl-carrier protein] + NADP+ <=> trans-Dodec-2-enoyl-[acp] + NADPH + H+ (R04725, EC 1.3.1.10). Catalysed by enoyl-[acyl-carrier protein] reductase I: fabI.
Step 21: Dodecanoyl-[acyl-carrier protein] + Malonyl-[acyl-carrier protein] <=> 3-Oxotetradecanoyl-[acp]. Dodecanoyl-[acyl-carrier protein] + Malonyl-[acyl-carrier protein] <=> 3-Oxotetradecanoyl-[acp] + CO2 + Acyl-carrier protein (R04726, EC 2.3.1.179). Catalysed by 3-oxoacyl-[acyl-carrier-protein] synthase II: fabF.
Step 22: 3-Oxotetradecanoyl-[acp] <=> (3R)-3-Hydroxytetradecanoyl-[acyl-carrier protein]. (3R)-3-Hydroxytetradecanoyl-[acyl-carrier protein] + NADP+ <=> 3-Oxotetradecanoyl-[acp] + NADPH + H+ (R04566, EC 1.1.1.100). Catalysed by 3-oxoacyl-[acyl-carrier protein] reductase: fabG.
Step 23: (3R)-3-Hydroxytetradecanoyl-[acyl-carrier protein] <=> trans-Tetradec-2-enoyl-[acp]. (3R)-3-Hydroxytetradecanoyl-[acyl-carrier protein] <=> trans-Tetradec-2-enoyl-[acp] + H2O (R04568, EC 4.2.1.59). Catalysed by 3-hydroxyacyl-[acyl-carrier-protein] dehydratase: fabZ.
Step 24: trans-Tetradec-2-enoyl-[acp] <=> Tetradecanoyl-[acp]. Tetradecanoyl-[acp] + NAD+ <=> trans-Tetradec-2-enoyl-[acp] + NADH + H+ (R04966, EC 1.3.1.9). Catalysed by enoyl-[acyl-carrier protein] reductase I: fabI. Alternatively: Tetradecanoyl-[acp] + NADP+ <=> trans-Tetradec-2-enoyl-[acp] + NADPH + H+ (R04967, EC 1.3.1.10). Catalysed by enoyl-[acyl-carrier protein] reductase I: fabI.
Step 25: Tetradecanoyl-[acp] + Malonyl-[acyl-carrier protein] <=> 3-Oxohexadecanoyl-[acp]. Tetradecanoyl-[acp] + Malonyl-[acyl-carrier protein] <=> 3-Oxohexadecanoyl-[acp] + CO2 + Acyl-carrier protein (R04968, EC 2.3.1.179). Catalysed by 3-oxoacyl-[acyl-carrier-protein] synthase II: fabF.
Step 26: 3-Oxohexadecanoyl-[acp] <=> (3R)-3-Hydroxypalmitoyl-[acyl-carrier protein]. (3R)-3-Hydroxypalmitoyl-[acyl-carrier protein] + NADP+ <=> 3-Oxohexadecanoyl-[acp] + NADPH + H+ (R04543, EC 1.1.1.100). Catalysed by 3-oxoacyl-[acyl-carrier protein] reductase: fabG.
Step 27: (3R)-3-Hydroxypalmitoyl-[acyl-carrier protein] <=> trans-Hexadec-2-enoyl-[acp]. (3R)-3-Hydroxypalmitoyl-[acyl-carrier protein] <=> trans-Hexadec-2-enoyl-[acp] + H2O (R04544, EC 4.2.1.59). Catalysed by 3-hydroxyacyl-[acyl-carrier-protein] dehydratase: fabZ.
Step 28: trans-Hexadec-2-enoyl-[acp] <=> Hexadecanoyl-[acp]. Hexadecanoyl-[acp] + NAD+ <=> trans-Hexadec-2-enoyl-[acp] + NADH + H+ (R04969, EC 1.3.1.9). Catalysed by enoyl-[acyl-carrier protein] reductase I: fabI. Alternatively: Hexadecanoyl-[acp] + NADP+ <=> trans-Hexadec-2-enoyl-[acp] + NADPH + H+ (R04970, EC 1.3.1.10). Catalysed by enoyl-[acyl-carrier protein] reductase I: fabI.

Reaction sequence 2
Step 1: alpha-D-Glucose <=> alpha-D-Glucose 6-phosphate. ATP + alpha-D-Glucose <=> ADP + alpha-D-Glucose 6-phosphate (R01786, EC 2.7.1.2). Catalysed by glucokinase: MOUSESFB_0263, glk (MOUSESFB_0729).
Step 2: alpha-D-Glucose 6-phosphate <=> D-Fructose 6-phosphate (R13199, EC 5.3.1.9). Catalysed by glucose-6-phosphate isomerase: pgi (MOUSESFB_1011).
Step 3: D-Fructose 6-phosphate <=> D-Fructose 1,6-bisphosphate. ATP + D-Fructose 6-phosphate <=> ADP + D-Fructose 1,6-bisphosphate (R00756, EC 2.7.1.11). Catalysed by 6-phosphofructokinase 1: pfkA2 (MOUSESFB_0083); ATP-dependent phosphofructokinase / diphosphate-dependent phosphofructokinase: MOUSESFB_1144.
Step 4: D-Fructose 1,6-bisphosphate <=> Glycerone phosphate + D-Glyceraldehyde 3-phosphate (R01068, EC 4.1.2.13). Catalysed by fructose-bisphosphate aldolase, class II: fbaA (MOUSESFB_1223).
Step 5: Glycerone phosphate <=> D-Glyceraldehyde 3-phosphate. D-Glyceraldehyde 3-phosphate <=> Glycerone phosphate (R01015, EC 5.3.1.1). Catalysed by triosephosphate isomerase (TIM): tpiA (MOUSESFB_0176).
Step 6: D-Glyceraldehyde 3-phosphate <=> 3-Phospho-D-glyceroyl phosphate. D-Glyceraldehyde 3-phosphate + Orthophosphate + NAD+ <=> 3-Phospho-D-glyceroyl phosphate + NADH + H+ (R01061, EC 1.2.1.12). Catalysed by glyceraldehyde 3-phosphate dehydrogenase (phosphorylating): gap (MOUSESFB_0174).
Step 7: 3-Phospho-D-glyceroyl phosphate <=> 3-Phospho-D-glycerate. ATP + 3-Phospho-D-glycerate <=> ADP + 3-Phospho-D-glyceroyl phosphate (R01512, EC 2.7.2.3). Catalysed by phosphoglycerate kinase: pgk (MOUSESFB_0175).
Step 8: 3-Phospho-D-glycerate <=> 2-Phospho-D-glycerate. 2-Phospho-D-glycerate <=> 3-Phospho-D-glycerate (R01518, EC 5.4.2.12). Catalysed by 2,3-bisphosphoglycerate-independent phosphoglycerate mutase: gpmI (MOUSESFB_0177).
Step 9: 2-Phospho-D-glycerate <=> Phosphoenolpyruvate. 2-Phospho-D-glycerate <=> Phosphoenolpyruvate + H2O (R00658, EC 4.2.1.11). Catalysed by enolase 1/2/3: eno (MOUSESFB_0178).
Step 10: Phosphoenolpyruvate <=> Pyruvate. ATP + Pyruvate <=> ADP + Phosphoenolpyruvate (R00200, EC 2.7.1.40). Catalysed by pyruvate kinase: pyk (MOUSESFB_0084).

Reaction sequence 3
Step 1: Phosphoenolpyruvate + D-Erythrose 4-phosphate <=> 2-Dehydro-3-deoxy-D-arabino-heptonate 7-phosphate. Phosphoenolpyruvate + D-Erythrose 4-phosphate + H2O <=> 2-Dehydro-3-deoxy-D-arabino-heptonate 7-phosphate + Orthophosphate (R01826, EC 2.5.1.54). Catalysed by 3-deoxy-7-phosphoheptulonate synthase: aroA (MOUSESFB_1114).
Step 2: 2-Dehydro-3-deoxy-D-arabino-heptonate 7-phosphate <=> 3-Dehydroquinate. 2-Dehydro-3-deoxy-D-arabino-heptonate 7-phosphate <=> 3-Dehydroquinate + Orthophosphate (R03083, EC 4.2.3.4). Catalysed by 3-dehydroquinate synthase: aroB (MOUSESFB_1111).
Step 3: 3-Dehydroquinate <=> 3-Dehydroshikimate. 3-Dehydroquinate <=> 3-Dehydroshikimate + H2O (R03084, EC 4.2.1.10). Catalysed by 3-dehydroquinate dehydratase II: aroQ (MOUSESFB_0180).
Step 4: 3-Dehydroshikimate <=> Shikimate. Shikimate + NADP+ <=> 3-Dehydroshikimate + NADPH + H+ (R02413, EC 1.1.1.25). Catalysed by shikimate dehydrogenase: aroE (MOUSESFB_0179).
Step 5: Shikimate <=> Shikimate 3-phosphate. ATP + Shikimate <=> ADP + Shikimate 3-phosphate (R02412, EC 2.7.1.71). Catalysed by shikimate kinase: MOUSESFB_0181.
Step 6: Shikimate 3-phosphate <=> 5-O-(1-Carboxyvinyl)-3-phosphoshikimate. Phosphoenolpyruvate + Shikimate 3-phosphate <=> Orthophosphate + 5-O-(1-Carboxyvinyl)-3-phosphoshikimate (R03460, EC 2.5.1.19). Catalysed by 3-phosphoshikimate 1-carboxyvinyltransferase: aroA2 (MOUSESFB_1113).
Step 7: 5-O-(1-Carboxyvinyl)-3-phosphoshikimate <=> Chorismate. 5-O-(1-Carboxyvinyl)-3-phosphoshikimate <=> Chorismate + Orthophosphate (R01714, EC 4.2.3.5). Catalysed by chorismate synthase: aroC (MOUSESFB_1112).

Reaction sequence 4
Step 1: D-Fructose 6-phosphate <=> D-Glucosamine 6-phosphate. L-Glutamine + D-Fructose 6-phosphate <=> L-Glutamate + D-Glucosamine 6-phosphate (R00768, EC 2.6.1.16). Catalysed by glutamine---fructose-6-phosphate transaminase (isomerizing): glmS (MOUSESFB_0967).
Step 2: D-Glucosamine 6-phosphate <=> alpha-D-Glucosamine 1-phosphate. alpha-D-Glucosamine 1-phosphate <=> D-Glucosamine 6-phosphate (R02060, EC 5.4.2.10). Catalysed by phosphoglucosamine mutase: glmM (MOUSESFB_1257).
Step 3: alpha-D-Glucosamine 1-phosphate <=> N-Acetyl-alpha-D-glucosamine 1-phosphate. Acetyl-CoA + alpha-D-Glucosamine 1-phosphate <=> CoA + N-Acetyl-alpha-D-glucosamine 1-phosphate (R05332, EC 2.3.1.157). Catalysed by bifunctional UDP-N-acetylglucosamine pyrophosphorylase / glucosamine-1-phosphate N-acetyltransferase: glmU (MOUSESFB_1364).
Step 4: N-Acetyl-alpha-D-glucosamine 1-phosphate <=> UDP-N-acetyl-alpha-D-glucosamine. UTP + N-Acetyl-alpha-D-glucosamine 1-phosphate <=> Diphosphate + UDP-N-acetyl-alpha-D-glucosamine (R00416, EC 2.7.7.23). Catalysed by bifunctional UDP-N-acetylglucosamine pyrophosphorylase / glucosamine-1-phosphate N-acetyltransferase: glmU.
Step 5: UDP-N-acetyl-alpha-D-glucosamine <=> UDP-N-acetyl-3-(1-carboxyvinyl)-D-glucosamine. Phosphoenolpyruvate + UDP-N-acetyl-alpha-D-glucosamine <=> UDP-N-acetyl-3-(1-carboxyvinyl)-D-glucosamine + Orthophosphate (R00660, EC 2.5.1.7). Catalysed by UDP-N-acetylglucosamine 1-carboxyvinyltransferase: murA2 (MOUSESFB_1185), murA (MOUSESFB_1399).
Step 6: UDP-N-acetyl-3-(1-carboxyvinyl)-D-glucosamine <=> UDP-N-acetylmuramate. UDP-N-acetylmuramate + NAD+ <=> UDP-N-acetyl-3-(1-carboxyvinyl)-D-glucosamine + NADH + H+ (R03191, EC 1.3.1.98). Catalysed by UDP-N-acetylmuramate dehydrogenase: murB (MOUSESFB_0076). Alternatively: UDP-N-acetylmuramate + NADP+ <=> UDP-N-acetyl-3-(1-carboxyvinyl)-D-glucosamine + NADPH + H+ (R03192, EC 1.3.1.98). Catalysed by UDP-N-acetylmuramate dehydrogenase: murB.

Reaction sequence 5 (genes listed for only part of it)
Step 1: Acetyl-CoA <=> Malonyl-CoA. ATP + Acetyl-CoA + HCO3- <=> ADP + Orthophosphate + Malonyl-CoA (R00742, EC 6.4.1.2). Catalysed by acetyl-CoA carboxylase, biotin carboxylase subunit: MOUSESFB_0789; acetyl-CoA carboxylase carboxyl transferase subunit alpha: accA (MOUSESFB_0787); acetyl-CoA carboxylase carboxyl transferase subunit beta: accD (MOUSESFB_0788); acetyl-CoA carboxylase biotin carboxyl carrier protein: accB (MOUSESFB_0791).
Step 2: Malonyl-CoA <=> Malonyl-[acyl-carrier protein]. Malonyl-CoA + Acyl-carrier protein <=> CoA + Malonyl-[acyl-carrier protein] (R01626, EC 2.3.1.39). Catalysed by [acyl-carrier-protein] S-malonyltransferase: fabD (MOUSESFB_0794).
Step 3: From the substrate of step 1: Acetyl-CoA <=> Acetyl-[acyl-carrier protein]. Reaction R01624. No gene is listed for this step.
Step 4: Acetyl-[acyl-carrier protein] + Malonyl-[acyl-carrier protein] <=> Acetoacetyl-[acp]. Reaction R04355 (fabF), as in step 1 of reaction sequence 1.
- Alternative to steps 3-4: Acetyl-CoA + Malonyl-[acyl-carrier protein] <=> Acetoacetyl-[acp]. Acetyl-CoA + Malonyl-[acyl-carrier protein] <=> Acetoacetyl-[acp] + CoA + CO2 (R10707, EC 2.3.1.180). Catalysed by 3-oxoacyl-[acyl-carrier-protein] synthase III: fabH (MOUSESFB_0795).

Reaction sequence 6
Step 1: alpha-D-Glucose <=> alpha-D-Glucose 6-phosphate. Reaction R01786 (MOUSESFB_0263, glk), as in step 1 of reaction sequence 2.
Step 2: alpha-D-Glucose 6-phosphate <=> D-Glucose 1-phosphate. D-Glucose 1-phosphate <=> alpha-D-Glucose 6-phosphate (R00959, EC 5.4.2.2). Catalysed by phosphoglucomutase: MOUSESFB_0863.
Step 3: D-Glucose 1-phosphate <=> UDP-glucose. UTP + D-Glucose 1-phosphate <=> Diphosphate + UDP-glucose (R00289, EC 2.7.7.9). Catalysed by UTP--glucose-1-phosphate uridylyltransferase: MOUSESFB_0056.

Reaction sequence 7
Step 1: Acetyl-CoA <=> Acetyl phosphate. Acetyl-CoA + Orthophosphate <=> CoA + Acetyl phosphate (R00230, EC 2.3.1.8). Catalysed by phosphate acetyltransferase: pta (MOUSESFB_0585).
Step 2: Acetyl phosphate <=> Acetate. ATP + Acetate <=> ADP + Acetyl phosphate (R00315, EC 2.7.2.1). Catalysed by acetate kinase: ackA (MOUSESFB_0586).

Reaction sequence 8 (genes listed for only part of it)
Step 1: beta-D-Glucose 6-phosphate <=> D-Glucono-1,5-lactone 6-phosphate. beta-D-Glucose 6-phosphate + NADP+ <=> D-Glucono-1,5-lactone 6-phosphate + NADPH + H+ (R02736, EC 1.1.1.363, 1.1.1.49). Catalysed by glucose-6-phosphate 1-dehydrogenase: zwf (MOUSESFB_0367). Alternatively: beta-D-Glucose 6-phosphate + NAD+ <=> D-Glucono-1,5-lactone 6-phosphate + NADH + H+ (R10907, EC 1.1.1.363). Catalysed by glucose-6-phosphate 1-dehydrogenase: zwf.
Step 2: D-Glucono-1,5-lactone 6-phosphate <=> 6-Phospho-D-gluconate. Reaction R02035. No gene is listed for this step.
Step 3: 6-Phospho-D-gluconate <=> D-Ribulose 5-phosphate. 6-Phospho-D-gluconate + NADP+ <=> D-Ribulose 5-phosphate + CO2 + NADPH + H+ (R01528, EC 1.1.1.44). Catalysed by 6-phosphogluconate dehydrogenase: gnd (MOUSESFB_0366). Alternatively: 6-Phospho-D-gluconate + NAD+ <=> D-Ribulose 5-phosphate + CO2 + NADH + H+ (R10221, EC 1.1.1.343). Catalysed by 6-phosphogluconate dehydrogenase: gnd.
Step 4: D-Ribulose 5-phosphate <=> D-Xylulose 5-phosphate (R01529, EC 5.1.3.1). Catalysed by ribulose-phosphate 3-epimerase: rpe (MOUSESFB_0304).
Step 5: From the product of step 3: D-Ribulose 5-phosphate <=> D-Ribose 5-phosphate. D-Ribose 5-phosphate <=> D-Ribulose 5-phosphate (R01056, EC 5.3.1.6). Catalysed by ribose 5-phosphate isomerase B: rpiB (MOUSESFB_0554).
Step 6: D-Ribose 5-phosphate + D-Xylulose 5-phosphate <=> Sedoheptulose 7-phosphate + D-Glyceraldehyde 3-phosphate. Sedoheptulose 7-phosphate + D-Glyceraldehyde 3-phosphate <=> D-Ribose 5-phosphate + D-Xylulose 5-phosphate (R01641, EC 2.2.1.1). Catalysed by transketolase: MOUSESFB_1376, MOUSESFB_1377.
Step 7: Sedoheptulose 7-phosphate + D-Glyceraldehyde 3-phosphate <=> D-Erythrose 4-phosphate + D-Fructose 6-phosphate. Reaction R08575. No gene is listed for this step.
Step 8: D-Erythrose 4-phosphate + D-Xylulose 5-phosphate <=> D-Fructose 6-phosphate + D-Glyceraldehyde 3-phosphate. D-Fructose 6-phosphate + D-Glyceraldehyde 3-phosphate <=> D-Erythrose 4-phosphate + D-Xylulose 5-phosphate (R01067, EC 2.2.1.1). Catalysed by transketolase: MOUSESFB_1376, MOUSESFB_1377.
Step 9: D-Fructose 6-phosphate <=> alpha-D-Glucose 6-phosphate. Reaction R13199 (pgi), as in step 2 of reaction sequence 2.
Step 10: alpha-D-Glucose 6-phosphate <=> beta-D-Glucose 6-phosphate (R02739, EC 5.3.1.9). Catalysed by glucose-6-phosphate isomerase: pgi.

Reaction sequence 9 (genes listed for only part of it)
Step 1: L-Aspartate <=> 4-Phospho-L-aspartate. ATP + L-Aspartate <=> ADP + 4-Phospho-L-aspartate (R00480, EC 2.7.2.4). Catalysed by aspartate kinase: lysC (MOUSESFB_0141), MOUSESFB_0699.
Step 2: 4-Phospho-L-aspartate <=> L-Aspartate 4-semialdehyde. L-Aspartate 4-semialdehyde + Orthophosphate + NADP+ <=> 4-Phospho-L-aspartate + NADPH + H+ (R02291, EC 1.2.1.11). Catalysed by aspartate-semialdehyde dehydrogenase: asd (MOUSESFB_0457).
Step 3: L-Aspartate 4-semialdehyde <=> (2S,4S)-4-Hydroxy-2,3,4,5-tetrahydrodipicolinate. L-Aspartate 4-semialdehyde + Pyruvate <=> (2S,4S)-4-Hydroxy-2,3,4,5-tetrahydrodipicolinate + H2O (R10147, EC 4.3.3.7). Catalysed by 4-hydroxy-tetrahydrodipicolinate synthase: dapA (MOUSESFB_0456).
Step 4: (2S,4S)-4-Hydroxy-2,3,4,5-tetrahydrodipicolinate <=> 2,3,4,5-Tetrahydrodipicolinate. 2,3,4,5-Tetrahydrodipicolinate + NAD+ + H2O <=> (2S,4S)-4-Hydroxy-2,3,4,5-tetrahydrodipicolinate + NADH + H+ (R04198, EC 1.17.1.8). Catalysed by 4-hydroxy-tetrahydrodipicolinate reductase: dapB (MOUSESFB_0455). Alternatively: 2,3,4,5-Tetrahydrodipicolinate + NADP+ + H2O <=> (2S,4S)-4-Hydroxy-2,3,4,5-tetrahydrodipicolinate + NADPH + H+ (R04199, EC 1.17.1.8). Catalysed by 4-hydroxy-tetrahydrodipicolinate reductase: dapB.
Step 5: 2,3,4,5-Tetrahydrodipicolinate <=> N-Succinyl-2-L-amino-6-oxoheptanedioate. Succinyl-CoA + 2,3,4,5-Tetrahydrodipicolinate + H2O <=> CoA + N-Succinyl-2-L-amino-6-oxoheptanedioate (R04365, EC 2.3.1.117). Catalysed by 2,3,4,5-tetrahydropyridine-2,6-dicarboxylate N-succinyltransferase: dapH (MOUSESFB_0985).
Step 6: N-Succinyl-2-L-amino-6-oxoheptanedioate <=> N-Succinyl-LL-2,6-diaminoheptanedioate. Reaction R04475. No gene is listed for this step.
Step 7: N-Succinyl-LL-2,6-diaminoheptanedioate <=> LL-2,6-Diaminoheptanedioate. Reaction R02734. No gene is listed for this step.
Step 8: LL-2,6-Diaminoheptanedioate <=> meso-2,6-Diaminoheptanedioate (R02735, EC 5.1.1.7). Catalysed by diaminopimelate epimerase: dapF (MOUSESFB_0201).
Step 9: meso-2,6-Diaminoheptanedioate <=> L-Lysine. meso-2,6-Diaminoheptanedioate <=> L-Lysine + CO2 (R00451, EC 4.1.1.20). Catalysed by diaminopimelate decarboxylase: lisA (MOUSESFB_0142).

Reaction sequence 10 (genes listed for only part of it)
Step 1: Malonyl-[acyl-carrier protein] <=> Malonyl-[acp] methyl ester. Reaction R09543. No gene is listed for this step.
Step 2: Malonyl-[acp] methyl ester <=> 3-Ketoglutaryl-[acp] methyl ester. Malonyl-[acp] methyl ester + Malonyl-[acyl-carrier protein] <=> 3-Ketoglutaryl-[acp] methyl ester + CO2 + Acyl-carrier protein (R10115, EC 2.3.1.179). Catalysed by 3-oxoacyl-[acyl-carrier-protein] synthase II: fabF.
Step 3: 3-Ketoglutaryl-[acp] methyl ester <=> 3-Hydroxyglutaryl-[acp] methyl ester. 3-Ketoglutaryl-[acp] methyl ester + NADPH + H+ <=> 3-Hydroxyglutaryl-[acp] methyl ester + NADP+ (R10116, EC 1.1.1.100). Catalysed by 3-oxoacyl-[acyl-carrier protein] reductase: fabG.
Step 4: 3-Hydroxyglutaryl-[acp] methyl ester <=> Enoylglutaryl-[acp] methyl ester. 3-Hydroxyglutaryl-[acp] methyl ester <=> Enoylglutaryl-[acp] methyl ester + H2O (R10117, EC 4.2.1.59). Catalysed by 3-hydroxyacyl-[acyl-carrier-protein] dehydratase: fabZ.
Step 5: Enoylglutaryl-[acp] methyl ester <=> Glutaryl-[acp] methyl ester. Enoylglutaryl-[acp] methyl ester + NADPH + H+ <=> Glutaryl-[acp] methyl ester + NADP+ (R10118, EC 1.3.1.10). Catalysed by enoyl-[acyl-carrier protein] reductase I: fabI.
Step 6: Glutaryl-[acp] methyl ester <=> 3-Ketopimeloyl-[acp] methyl ester. Glutaryl-[acp] methyl ester + Malonyl-[acyl-carrier protein] <=> 3-Ketopimeloyl-[acp] methyl ester + CO2 + Acyl-carrier protein (R10119, EC 2.3.1.179). Catalysed by 3-oxoacyl-[acyl-carrier-protein] synthase II: fabF.
Step 7: 3-Ketopimeloyl-[acp] methyl ester <=> 3-Hydroxypimeloyl-[acp] methyl ester. 3-Ketopimeloyl-[acp] methyl ester + NADPH + H+ <=> 3-Hydroxypimeloyl-[acp] methyl ester + NADP+ (R10120, EC 1.1.1.100). Catalysed by 3-oxoacyl-[acyl-carrier protein] reductase: fabG.
Step 8: 3-Hydroxypimeloyl-[acp] methyl ester <=> Enoylpimeloyl-[acp] methyl ester. 3-Hydroxypimeloyl-[acp] methyl ester <=> Enoylpimeloyl-[acp] methyl ester + H2O (R10121, EC 4.2.1.59). Catalysed by 3-hydroxyacyl-[acyl-carrier-protein] dehydratase: fabZ.
Step 9: Enoylpimeloyl-[acp] methyl ester <=> Pimeloyl-[acyl-carrier protein] methyl ester. Enoylpimeloyl-[acp] methyl ester + NADPH + H+ <=> Pimeloyl-[acyl-carrier protein] methyl ester + NADP+ (R10122, EC 1.3.1.10). Catalysed by enoyl-[acyl-carrier protein] reductase I: fabI.
Step 10: Pimeloyl-[acyl-carrier protein] methyl ester <=> Pimeloyl-[acyl-carrier protein]. Reaction R09725. No gene is listed for this step.

Reaction sequence 11 (genes listed for only part of it)
Step 1: D-Glyceraldehyde 3-phosphate + Pyruvate <=> 1-Deoxy-D-xylulose 5-phosphate. Pyruvate + D-Glyceraldehyde 3-phosphate <=> 1-Deoxy-D-xylulose 5-phosphate + CO2 (R05636, EC 2.2.1.7). Catalysed by 1-deoxy-D-xylulose-5-phosphate synthase: MOUSESFB_0460.
Step 2: 1-Deoxy-D-xylulose 5-phosphate <=> 2-C-Methyl-D-erythritol 4-phosphate. 2-C-Methyl-D-erythritol 4-phosphate + NADP+ <=> 1-Deoxy-D-xylulose 5-phosphate + NADPH + H+ (R05688, EC 1.1.1.267). Catalysed by 1-deoxy-D-xylulose-5-phosphate reductoisomerase: dxr2 (MOUSESFB_0459).
Step 3: 2-C-Methyl-D-erythritol 4-phosphate <=> 4-(Cytidine 5'-diphospho)-2-C-methyl-D-erythritol. 2-C-Methyl-D-erythritol 4-phosphate + CTP <=> 4-(Cytidine 5'-diphospho)-2-C-methyl-D-erythritol + Diphosphate (R05633, EC 2.7.7.60). Catalysed by 2-C-methyl-D-erythritol 4-phosphate cytidylyltransferase: ispD (MOUSESFB_1327).
Step 4: 4-(Cytidine 5'-diphospho)-2-C-methyl-D-erythritol <=> 2-Phospho-4-(cytidine 5'-diphospho)-2-C-methyl-D-erythritol. 4-(Cytidine 5'-diphospho)-2-C-methyl-D-erythritol + ATP <=> 2-Phospho-4-(cytidine 5'-diphospho)-2-C-methyl-D-erythritol + ADP (R05634, EC 2.7.1.148). Catalysed by 4-diphosphocytidyl-2-C-methyl-D-erythritol kinase: ipk (MOUSESFB_1202).
Step 5: 2-Phospho-4-(cytidine 5'-diphospho)-2-C-methyl-D-erythritol <=> 2-C-Methyl-D-erythritol 2,4-cyclodiphosphate. 2-Phospho-4-(cytidine 5'-diphospho)-2-C-methyl-D-erythritol <=> 2-C-Methyl-D-erythritol 2,4-cyclodiphosphate + CMP (R05637, EC 4.6.1.12). Catalysed by 2-C-methyl-D-erythritol 2,4-cyclodiphosphate synthase: ispF (MOUSESFB_0145).
Step 6: 2-C-Methyl-D-erythritol 2,4-cyclodiphosphate <=> 1-Hydroxy-2-methyl-2-butenyl 4-diphosphate. 2-C-Methyl-D-erythritol 2,4-cyclodiphosphate + 2 Reduced ferredoxin <=> 1-Hydroxy-2-methyl-2-butenyl 4-diphosphate + H2O + 2 Oxidized ferredoxin (R08689, EC 1.17.7.1). Catalysed by (E)-4-hydroxy-3-methylbut-2-enyl-diphosphate synthase: ispG (MOUSESFB_0686). Alternatively: 1-Hydroxy-2-methyl-2-butenyl 4-diphosphate + H2O + Oxidized flavodoxin <=> 2-C-Methyl-D-erythritol 2,4-cyclodiphosphate + Reduced flavodoxin (R10859, EC 1.17.7.3). Catalysed by (E)-4-hydroxy-3-methylbut-2-enyl-diphosphate synthase: ispG.
Step 7: 1-Hydroxy-2-methyl-2-butenyl 4-diphosphate <=> Isopentenyl diphosphate. Reaction R05884. No gene is listed for this step.
Step 8: Isopentenyl diphosphate <=> Dimethylallyl diphosphate. Reaction R01123. No gene is listed for this step.

Reaction sequence 12 (genes listed for only part of it)
Step 1: IMP <=> Xanthosine 5'-phosphate. IMP + NAD+ + H2O <=> Xanthosine 5'-phosphate + NADH + H+ (R01130, EC 1.1.1.205). Catalysed by IMP dehydrogenase: guaC (MOUSESFB_0598).
Step 2: Xanthosine 5'-phosphate <=> GMP. ATP + Xanthosine 5'-phosphate + Ammonia <=> AMP + Diphosphate + GMP (R01230, EC 6.3.5.2). Catalysed by GMP synthase (glutamine-hydrolysing): guaA (MOUSESFB_0600). Alternatively: ATP + Xanthosine 5'-phosphate + L-Glutamine + H2O <=> AMP + Diphosphate + GMP + L-Glutamate (R01231, EC 6.3.5.2). Catalysed by GMP synthase (glutamine-hydrolysing): guaA.
Step 3: GMP <=> GDP. ATP + GMP <=> ADP + GDP (R00332, EC 2.7.4.8). Catalysed by guanylate kinase: gpk (MOUSESFB_0556).
Step 4: GDP <=> GTP. Reaction R00330. No gene is listed for this step.

Reaction sequence 13 (genes listed for only part of it)
Step 1: Ascorbate <=> L-Ascorbate 6-phosphate. Protein N(pi)-phospho-L-histidine + Ascorbate <=> Protein histidine + L-Ascorbate 6-phosphate (R07671, EC 2.7.1.194). Catalysed by ascorbate PTS system EIIA or EIIAB component: ulaC (MOUSESFB_0671), MOUSESFB_0939; ascorbate PTS system EIIB component: MOUSESFB_0673, MOUSESFB_0937; ascorbate PTS system EIIC component: ulaA (MOUSESFB_0672), MOUSESFB_0938.
Step 2: L-Ascorbate 6-phosphate <=> 3-Dehydro-L-gulonate 6-phosphate. L-Ascorbate 6-phosphate + H2O <=> 3-Dehydro-L-gulonate 6-phosphate (R07677, EC 3.1.1.-). Catalysed by L-ascorbate 6-phosphate lactonase: ulaG (MOUSESFB_0940).
Step 3: 3-Dehydro-L-gulonate 6-phosphate <=> L-Xylulose 5-phosphate. Reaction R07125. No gene is listed for this step.
Step 4: L-Xylulose 5-phosphate <=> L-Ribulose 5-phosphate. L-Ribulose 5-phosphate <=> L-Xylulose 5-phosphate (R03244, EC 5.1.3.22). Catalysed by L-ribulose-5-phosphate 3-epimerase: sgbU (MOUSESFB_0934).
Step 5: L-Ribulose 5-phosphate <=> D-Xylulose 5-phosphate (R05850, EC 5.1.3.4). Catalysed by L-ribulose-5-phosphate 4-epimerase: araD (MOUSESFB_0935).

Reaction sequence 14 (genes listed for only part of it)
Step 1: UDP <=> dUDP. dUDP + Thioredoxin disulfide + H2O <=> Thioredoxin + UDP (R02018, EC 1.17.4.1). Catalysed by ribonucleoside-diphosphate reductase alpha chain: nrdJ (MOUSESFB_1115).
Step 2: dUDP <=> dUTP. Reaction R02331. No gene is listed for this step.
Step 3: dUTP <=> dUMP. dUTP + H2O <=> dUMP + Diphosphate (R02100, EC 3.6.1.23). Catalysed by dUTP diphosphatase: dut (MOUSESFB_1020).
Step 4: dUMP <=> dTMP. dUMP + 5,10-Methylenetetrahydrofolate <=> Dihydrofolate + dTMP (R02101, EC 2.1.1.45). Catalysed by thymidylate synthase: thyA (MOUSESFB_0424).
Step 5: dTMP <=> dTDP. ATP + dTMP <=> ADP + dTDP (R02094, EC 2.7.4.9). Catalysed by dTMP kinase: tmk (MOUSESFB_1334).
Step 6: dTDP <=> dTTP. Reaction R02093. No gene is listed for this step.

The pathway described above: Metabolic pathways - Candidatus Arthromitus sp. SFB-mouse-Yit
KEGG pathway asm01100
Class: Pathway map
